Fatty acid oxidation in Enterococcus faecium TX1330
Subsystem of AGORA 1.03 Enterococcus faecium TX1330, a genome-scale metabolic model of Enterococcus faecium TX1330. It holds 9 reactions and 5 genes.

- Acetyl-CoA + Butanoyl-CoA <=> 3-Oxohexanoyl-CoA + CoA in the cytosol. acetyl-CoA C-acyltransferase (butanoyl-CoA) (r) (EC 2.3.1.16, 2.3.1.9), encoded by 525279.3.peg.914 or 525279.3.peg.914.
- Acetyl-CoA + Hexanoyl-CoA (n-C6:0CoA) <=> 3-Oxooctanoyl-CoA + CoA in the cytosol. acetyl-CoA C-acyltransferase (hexanoyl-CoA) (r) (EC 2.3.1.9), encoded by 525279.3.peg.914.
- Acetyl-CoA + Octanoyl-CoA (n-C8:0CoA) <=> 3-Oxodecanoyl-CoA + CoA in the cytosol. acetyl-CoA C-acyltransferase (octanoyl-CoA) (r) (EC 2.3.1.16, 2.3.1.9), encoded by 525279.3.peg.914.
- Acetyl-CoA + Decanoyl-CoA (n-C10:0CoA) <=> 3-Oxododecanoyl-CoA + CoA in the cytosol. acetyl-CoA C-acyltransferase (decanoyl-CoA) (r) (EC 2.3.1.9), encoded by 525279.3.peg.914.
- Acetyl-CoA + Dodecanoyl-CoA (n-C12:0CoA) <=> 3-Oxotetradecanoyl-CoA + CoA in the cytosol. acetyl-CoA C-acyltransferase (dodecanoyl-CoA) (r) (EC 2.3.1.16, 2.3.1.9), encoded by 525279.3.peg.914.
- Acetyl-CoA + Tetradecanoyl-CoA (n-C14:0CoA) <=> 3-oxopalmitoyl-CoA(4-) + CoA in the cytosol. acetyl-CoA C-acyltransferase (tetradecanoyl-CoA) (r) (EC 2.3.1.155, 2.3.1.16, 2.3.1.9), encoded by 525279.3.peg.914.
- Acetyl-CoA + ATP + Bicarbonate => ADP + H+ + Malonyl-CoA + phosphate in the cytosol. Acetyl Coenzyme A Carboxylase (EC 6.4.1.2), encoded by 525279.3.peg.1498.
- acyl carrier protein + Malonyl-CoA <=> CoA + Malonyl-[acyl-carrier protein] in the cytosol. Malonyl Coenzyme A-Acp Transacylase (EC 2.3.1.-, 2.3.1.0, 2.3.1.39), encoded by 525279.3.peg.2461.
- acyl carrier protein + Acetyl-CoA <=> Acetyl-ACP + CoA in the cytosol. Acetyl Coenzyme A Acp Transacylase (EC 2.3.1.-, 2.3.1.179, 2.3.1.180), encoded by 525279.3.peg.2459 and 525279.3.peg.2463.